One subsystem of Gut microbiome atlas model msp_0164, a genome-scale metabolic model of [Ruminococcus] sp. 2789STDY5608794 & sp. 2789STDY5834890 / Firmicutes bacterium CAG:56 (metagenomic species pangenome msp_0164): 16 reactions.
The model file names no subsystems; reactions are grouped by the subsystem or pathway that their identifiers have in BiGG, VMH, KEGG or MetaCyc, so a group may be only a fragment of its pathway.

1. 3-Oxopropanoate:NADP+ oxidoreductase (decarboxylating,, EC 1.2.1.18
   NADP + CoA + 3-Oxopropanoate -> NADPH + H+ + Malonyl-CoA  (cytosol)

2. Malonyl-CoA:pyruvate carboxyltransferase, EC 2.1.3.1
   Pyruvate + Malonyl-CoA <-> Acetyl-CoA + Oxaloacetate  (cytosol)

3. Propinol adenylate:CoA ligase (AMP-forming), EC 6.2.1.1, 6.2.1.17
   CoA + Propionyladenylate -> AMP + Propionyl-CoA  (cytosol)

4. acetyl-CoA:phosphate acetyltransferase, EC 2.3.1.8
   Phosphate + H+ + Propionyl-CoA <-> CoA + Propionyl phosphate  (cytosol)

5. ATP:acetate phosphotransferase, EC 2.7.2.1, 2.7.2.15
   ADP + Propionyl phosphate -> ATP + H+ + Propionate  (cytosol)

6. 2-oxobutanoate:ferredoxin 2-oxidoreductase (CoA-propanoylating), EC 1.2.7.1, 1.2.7.2
   CoA + 2-Oxobutyrate + 2 Oxidizedferredoxin <-> CO2 + 2 H+ + Propionyl-CoA + 2 Reducedferredoxin  (cytosol)

7. 2-Hydroxybutyrate:NAD+ oxidoreductase, EC 1.1.1.27
   NADH + H+ + 2-Oxobutyrate -> NAD + 2-Hydroxybutyrate  (cytosol)

8. Glycerone-phosphate phospho-lyase, EC 4.2.3.3
   Glycerone-phosphate -> Phosphate + H+ + 2-Oxopropanal  (cytosol)

9. Propanoate:CoA ligase (AMP-forming), EC 6.2.1.1, 6.2.1.17
   PPi + Propionyladenylate -> ATP + H+ + Propionate  (cytosol)

10. Propane-1,2-diol:NAD+ oxidoreductase, EC 1.1.1.77
   NADH + H+ + L-Lactaldehyde -> NAD + 1,2-Propanediol  (cytosol)

11. Propane-1,2-diol hydro-lyase, EC 4.2.1.28
   1,2-Propanediol -> H2O + Propanal  (cytosol)

12. Propane-1,3-diol:NAD+ 1-oxidoreductase, EC 1.1.1.202
   NADH + H+ + Propanal -> NAD + Optal  (cytosol)

13. Lactoyl-CoA hydro-lyase, EC 4.2.1.54
   Lactoyl-CoA <-> H2O + Acrylyl-CoA  (cytosol)

14. 3-Oxopropanoate:NAD+ oxidoreductase (decarboxylating,, EC 1.2.1.18
   NAD + CoA + 3-Oxo-2-methylpropanoate -> NADH + H+ + L-methylmalonyl-CoA  (cytosol)

15. 2-Hydroxybutane-1,2,3-tricarboxylate hydro-lyase, EC 4.2.1.79
   2-Methylcitrate <-> H2O + cis-2-Methylaconitate  (cytosol)

16. Acetyl-CoA:formate C-acetyltransferase, EC 2.3.1.54
   CoA + 2-Oxobutyrate -> Formate + Propionyl-CoA  (cytosol)

Subsystem: Propanoate metabolism